Selenoamino acid metabolism in an organism or community that the file does not name
Subsystem of SRR9206510.asm1 (Gibbons-Lab/2021_microbiome_course_data), a genome-scale metabolic model of an organism or community that the file does not name. It holds 6 reactions and 6 genes.
The model file names no subsystems; reactions are grouped by the subsystem or pathway that their identifiers have in BiGG, VMH, KEGG or MetaCyc, so a group may be only a fragment of its pathway.

reaction | equation | compartment | EC | gene rule | PMID
SEAHCYSHYD: Se-Adenosylselenohomocysteine hydrolase | H2O + Se-Adenosylselenohomocysteine => Adenosine + Selenohomocysteine | cytosol | 3.3.1.1 | k141_163_21 | -
SEAHCYSHYD_1: Se-Adenosylselenohomocysteine hydrolase | H2O + Se-Adenosylselenohomocysteine <=> Adenosine + Selenohomocysteine | cytosol | 3.3.1.1 | k141_163_21 | -
SELADT: Selenate adenylyltransferase | ATP + H+ + Selenate => Adenylylselenate + Diphosphate | cytosol | 2.7.7.4 | k141_132_5 or (k141_132_3 and k141_132_4) | -
ADSELK: Adenylyl-selenate kinase | Adenylylselenate + ATP => 3'-Phosphoadenylylselenate + ADP + H+ | cytosol | 2.7.1.25 | k141_132_5 or (k141_132_3 and k141_132_4) | -
ACSERL: O3-Acetyl-L-serine acetate-lyase (adding hydrogen sulfide), cytosol | O-Acetyl-L-serine + Selenide => Acetate + Selenocysteine | cytosol | 2.5.1.47 | k141_150_20 | -
SELCYSLY3: Selenocysteine lyase (nadph) | NADPH + Selenocysteine => L-Alanine + NADP+ + Selenide | cytosol | - | k141_94_17 | -

Genes: k141_150_20, k141_132_5, k141_132_3, k141_132_4, k141_163_21, k141_94_17